AGORA2 Streptococcus mutans N34: Pyrimidine catabolism
Organism: Streptococcus mutans N34
15 reactions and 16 genes.

reaction | equation | compartment | EC | gene rule | PMID
DCMPDAi: dCMP deaminase irreversible | dCMP + H2O + H+ -> dUMP + Ammonium | cytosol | - | SMU66_RS02870 | -
NTD1: 5-Nucleotidase (dUMP) | dUMP + H2O -> Deoxyuridine + phosphate | cytosol | 3.1.3.5, 3.1.3.89 | SMU66_RS07900 | -
DCTPAH: dCTP aminohydrolase (dUMP-forming) | dCTP + 2 H2O -> dUMP + Ammonium + Diphosphate | cytosol | - | SMU66_RS07310 or WP_002264513.1 | -
DHORDnad: NAD dependent dihydoorotic acid dehydrogenase | (S)-dihydroorotate + NAD+ -> H+ + NADH + Orotate | cytosol | - | 857131.3.172_11.peg or 857131.3.173_10.peg | -
DUTPDP: DUTP Diphosphatase | dUTP + H2O -> dUMP + H+ + Diphosphate | cytosol | 3.6.1.-, 3.6.1.23, 3.6.1.9 | (SMU66_RS06935 or I6L88_RS07410 [WP_002265011.1]) or (SMU66_RS03565 or WP_002284706.1) | -
NTD2: 5-Nucleotidase (UMP) | H2O + UMP -> phosphate + Uridine | cytosol | 3.1.3.5 | SMU66_RS07900 | -
PYNP2r: Pyrimidine-Nucleoside Phosphorylase (Uracil) | phosphate + Uridine <-> alpha-D-Ribose 1-phosphate + uracil | cytosol | 2.4.2.2, 2.4.2.3 | (WP_002284418.1 or SMU66_RS07300) or SMU66_RS05690 | -
PYNP1r: pyrimidine nucleoside phosphorylase cytosine | cytosine + alpha-D-Ribose 1-phosphate <-> Cytidine + phosphate | cytosol | 2.4.2.2 | SMU66_RS07300 or WP_002284418.1 | -
CYTD: Cytidine Deaminase | Cytidine + H2O + H+ -> Ammonium + Uridine | cytosol | 3.5.4.5 | (SMU66_RS07310 or WP_002264513.1) or SMU66_RS00660 | -
NTD3: 5-Nucleotidase (dCMP) | dCMP + H2O -> Deoxycytidine + phosphate | cytosol | 3.1.3.5, 3.1.3.89 | SMU66_RS07900 | -
DCYTD: Deoxycytidine Deaminase | Deoxycytidine + H2O + H+ -> Deoxyuridine + Ammonium | cytosol | 3.5.4.5 | (WP_002264513.1 or SMU66_RS07310) or SMU66_RS00660 | -
NTD4: 5-Nucleotidase (CMP) | CMP + H2O -> Cytidine + phosphate | cytosol | 3.1.3.5, 3.1.3.91 | SMU66_RS07900 | -
NTD5: 5-Nucleotidase (dTMP) | dTMP + H2O -> phosphate + Thymidine | cytosol | 3.1.3.35, 3.1.3.5, 3.1.3.89 | SMU66_RS07900 | -
r0236: 5, 6-Dihydrouracil:NAD+ Oxidoreductase | 5,6-dihydrouracil + NAD+ -> H+ + NADH + uracil | cytosol | 1.3.1.1 | WP_002284565.1 or SMU66_RS05445 | -
r0330: 5, 6-Dihydrothymine:NAD+ Oxidoreductase | H+ + NADH + Thymine -> 5,6-dihydrothymine + NAD+ | cytosol | 1.3.1.1 | WP_002284565.1 or SMU66_RS05445 | -

Genes: SMU66_RS07310, WP_002264513.1, SMU66_RS00660, SMU66_RS02870, 857131.3.172_11.peg, 857131.3.173_10.peg, SMU66_RS06935, I6L88_RS07410, SMU66_RS03565, WP_002284706.1, SMU66_RS07900, SMU66_RS07300, WP_002284418.1, SMU66_RS05690, WP_002284565.1, SMU66_RS05445